Valine, leucine and isoleucine biosynthesis in Salmonella bongori (strain ATCC 43975 / DSM 13772 / NCTC 12419)
Subsystem of Path2Models BMID000000140989, a genome-scale metabolic model of Salmonella bongori (strain ATCC 43975 / DSM 13772 / NCTC 12419). It holds 24 reactions and 30 genes.
The model assigns no subsystems; reactions are grouped by the KEGG pathway of their KEGG reaction, so a group may be only a fragment of its pathway. Arrows are two-way because the pipeline did not curate directions.

1. R03898 (MNXR15483_i), EC 4.2.1.35
   H2O + citraconate(2-) <=> D-erythro-3-methylmalate(2-)  (intracellular)
   Genes: leuD [SBG_0098] or leuC [SBG_0099]

2. (2R,3S)-3-methylmalate:NAD+ oxidoreductase (MNXR14719_i), EC 1.1.1.85, 1.1.1.n5
   NADH(2-) + CO(2) + 2-oxobutanoate <=> D-erythro-3-methylmalate(2-) + NAD(+)  (intracellular)
   Genes: leuB [SBG_0100]

3. 3-Isopropylmalate:NAD+ oxidoreductase (MNXR3132_i), EC 1.1.1.85
   H(+) + NADH(2-) + (2S)-2-isopropyl-3-oxosuccinate(2-) <=> NAD(+) + (2R,3S)-3-isopropylmalate(2-)  (intracellular)
   Genes: leuB [SBG_0100]

4. 3-Isopropylmalate hydro-lyase (MNXR3133_i), EC 4.2.1.33
   (2R,3S)-3-isopropylmalate(2-) <=> 2-isopropylmaleate(2-) + H2O  (intracellular)
   Genes: leuD [SBG_0098] or leuC [SBG_0099] or MetaCyc_GJAH_97_MONOMER or MetaCyc_GJAH_98_MONOMER

5. 2-Isopropylmalate hydro-lyase (MNXR3134_i), EC 4.2.1.33
   (2S)-2-isopropylmalate(2-) <=> 2-isopropylmaleate(2-) + H2O  (intracellular)
   Genes: leuD [SBG_0098] or leuC [SBG_0099] or MetaCyc_GJAH_97_MONOMER or MetaCyc_GJAH_98_MONOMER

6. L-leucine:NAD+ oxidoreductase (deaminating) (MNXR5732_i), EC 1.4.1.9
   H(+) + NADH(2-) + NH4(+) + 4-methyl-2-oxopentanoate <=> L-leucine zwitterion + H2O + NAD(+)  (intracellular)
   Genes: ilvE [SBG_3447]

7. L-Leucine:2-oxoglutarate aminotransferase (MNXR31792_i), EC 2.6.1.42, 2.6.1.6, 2.6.1.67
   4-methyl-2-oxopentanoate + L-glutamate <=> L-leucine zwitterion + 2-oxoglutarate  (intracellular)
   Genes: ilvE [SBG_3447] or MetaCyc_GJAH_3475_MONOMER

8. L-Valine:2-oxoglutarate aminotransferase (MNXR32586_i), EC 2.6.1.42, 2.6.1.6
   3-methyl-2-oxobutanoate + L-glutamate <=> L-valine zwitterion + 2-oxoglutarate  (intracellular)
   Genes: ilvE [SBG_3447] or alaA [SBG_2117] or avtA [SBG_3259] or MetaCyc_GJAH_3475_MONOMER

9. L-Isoleucine:2-oxoglutarate aminotransferase (MNXR31743_i), EC 2.6.1.42, 2.6.1.67
   2-oxoglutarate + L-isoleucine zwitterion <=> (S)-3-methyl-2-oxovalerate + L-glutamate  (intracellular)
   Genes: ilvE [SBG_3447] or MetaCyc_GJAH_3475_MONOMER

10. (R)-2,3-Dihydroxy-3-methylpentanoate hydro-lyase (MNXR1536_i), EC 4.2.1.9
   H2O + (S)-3-methyl-2-oxovalerate <=> (2R,3R)-2,3-dihydroxy-3-methylpentanoate  (intracellular)
   Genes: ilvD [SBG_3448] or MetaCyc_GJAH_3476_MONOMER

11. (R)-2,3-Dihydroxy-3-methylpentanoate:NADP+ oxidoreductase (isomerizing) (MNXR15892_i), EC 1.1.1.86
   H(+) + (R)-3-hydroxy-3-methyl-2-oxopentanoate + NADPH <=> (2R,3R)-2,3-dihydroxy-3-methylpentanoate + NADP(+)  (intracellular)
   Genes: ilvC [SBG_3451]

12. (R)-2,3-Dihydroxy-3-methylbutanoate:NADP+ oxidoreductase (isomerizing) (MNXR15675_i), EC 1.1.1.86
   H(+) + 3-hydroxy-3-methyl-2-oxobutanoate + NADPH <=> NADP(+) + 2,3-dihydroxy-3-methylbutanoate  (intracellular)
   Genes: ilvC [SBG_3451]

13. 2,3-Dihydroxy-3-methylbutanoate hydro-lyase (MNXR1535_i), EC 4.2.1.9
   2,3-dihydroxy-3-methylbutanoate <=> H2O + 3-methyl-2-oxobutanoate  (intracellular)
   Genes: ilvD [SBG_3448] or MetaCyc_GJAH_3476_MONOMER

14. acetyl-CoA:3-methyl-2-oxobutanoate C-acetyltransferase (thioester-hydrolysing, carboxymethyl-forming) (MNXR3135_i), EC 2.3.3.13, 4.1.3.12
   H2O + acetyl-CoA(4-) + 3-methyl-2-oxobutanoate <=> H(+) + CoA + (2S)-2-isopropylmalate(2-)  (intracellular)
   Genes: leuA [SBG_0101] or MetaCyc_GJAH_100_MONOMER

15. L-Valine:pyruvate aminotransferase (MNXR5342_i), EC 2.6.1.66
   3-methyl-2-oxobutanoate + L-alanine zwitterion <=> L-valine zwitterion + pyruvate  (intracellular)
   Genes: alaA [SBG_2117] or avtA [SBG_3259] or ilvE [SBG_3447] or MetaCyc_GJAH_3284_MONOMER

16. pyruvate:2-oxobutanoate acetaldehydetransferase (decarboxylating) (MNXR385_i), EC 2.2.1.6, 4.1.3.18
   H(+) + 2-oxobutanoate + pyruvate <=> (S)-2-hydroxy-2-ethyl-3-oxobutanoate + CO(2)  (intracellular)
   Genes: ilvI [SBG_0104] or ilvN [SBG_0105] or ilvN [SBG_3360] or ilvB [SBG_3361] or ilvG [SBG_3445] or ilvM [SBG_3446] or MetaCyc_GJAH_104_MONOMER or MetaCyc_GJAH_3383_MONOMER or MetaCyc_GJAH_3384_MONOMER or MetaCyc_GJAH_3473_MONOMER or MetaCyc_GJAH_3474_MONOMER or MetaCyc_GJAH_103_MONOMER

17. (S)-2-Aceto-2-hydroxybutanoate:NADP+ oxidoreductase (isomerizing) (MNXR15893_i), EC 1.1.1.86, 5.4.99.3
   (S)-2-hydroxy-2-ethyl-3-oxobutanoate <=> (R)-3-hydroxy-3-methyl-2-oxopentanoate  (intracellular)
   Genes: ilvC [SBG_3451]

18. pyruvate:pyruvate acetaldehydetransferase (decarboxylating) (MNXR392_i), EC 2.2.1.6, 4.1.3.18
   H(+) + 2 pyruvate <=> CO(2) + 2-acetyllactate  (intracellular)
   Genes: ilvI [SBG_0104] or ilvN [SBG_0105] or ilvN [SBG_3360] or ilvB [SBG_3361] or ilvG [SBG_3445] or ilvM [SBG_3446] or MetaCyc_GJAH_104_MONOMER or MetaCyc_GJAH_3383_MONOMER or MetaCyc_GJAH_3384_MONOMER or MetaCyc_GJAH_3473_MONOMER or MetaCyc_GJAH_3474_MONOMER or MetaCyc_GJAH_103_MONOMER

19. 2-Acetolactate methylmutase (MNXR6714_i), EC 1.1.1.86, 5.4.99.3
   3-hydroxy-3-methyl-2-oxobutanoate <=> 2-acetyllactate  (intracellular)
   Genes: ilvC [SBG_3451]

20. R01652 (MNXR3962_i), EC 1.1.1.85
   H(+) + (2S)-2-isopropyl-3-oxosuccinate(2-) <=> CO(2) + 4-methyl-2-oxopentanoate  (intracellular)
   Genes: leuB [SBG_0100]

21. L-Valine:NAD+ oxidoreductase(deaminating) (MNXR14818_i), EC 1.4.1.23, 1.4.1.9
   H(+) + NADH(2-) + NH4(+) + 3-methyl-2-oxobutanoate <=> L-valine zwitterion + H2O + NAD(+)  (intracellular)
   Genes: alaA [SBG_2117] or avtA [SBG_3259] or ilvE [SBG_3447]

22. L-Isoleucine:NAD+ oxidoreductase(deaminating) (MNXR14982_i), EC 1.4.1.9
   H2O + L-isoleucine zwitterion + NAD(+) <=> H(+) + NADH(2-) + NH4(+) + (S)-3-methyl-2-oxovalerate  (intracellular)
   Genes: ilvE [SBG_3447]

23. L-threonine ammonia-lyase (2-oxobutanoate-forming) (MNXR5058_i), EC 4.3.1.19
   NH4(+) + 2-oxobutanoate <=> L-threonine zwitterion  (intracellular)
   Genes: tdcB [SBG_2881] or ilvA [SBG_3449] or MetaCyc_GJAH_2597_MONOMER or MetaCyc_GJAH_3477_MONOMER

24. (R)-2-Methylmalate hydro-lyase (MNXR7636_i), EC 4.2.1.35
   H2O + citraconate(2-) <=> D-citramalate(2-)  (intracellular)
   Genes: leuD [SBG_0098] or leuC [SBG_0099]